One subsystem of ModelinRefCondition_2pglyc_c (bgoli/cbmpy-dev), a genome-scale metabolic model of an organism or community that the file does not name: 10 reactions.
The model file names no subsystems; reactions are grouped by the subsystem or pathway that their identifiers have in BiGG, VMH, KEGG or MetaCyc, so a group may be only a fragment of its pathway.

- H+ + UDPglucose + Sulfite → H2O + UDP-6-sulfoquinovose in the cytosol. UDP-6-sulfo-6-deoxyglucose sulfohydrolase (EC 3.13.1.1), no gene assigned.
- H2O + 1,2-Diacyl-sn-glycerol (dioctadec-9-12-dienoyl, n-C18_2) + UDP-6-sulfoquinovose → H+ + UDP + Sulfoquinovosyldiacylglycerol (n-C18_2) in the cytosol. sulfoquinovosyltransferase  (n-C18_2), no gene assigned.
- H2O + 1,2-Diacyl-sn-glycerol (dioctadecanoyl, n-C18_0) + UDP-6-sulfoquinovose → H+ + UDP + Sulfoquinovosyldiacylglycerol (n-C18_0) in the cytosol. sulfoquinovosyltransferase  (n-C18_0), no gene assigned.
- H2O + 1,2-Diacyl-sn-glycerol (dioctadec-9-enoyl, n-C18_1) + UDP-6-sulfoquinovose → H+ + UDP + Sulfoquinovosyldiacylglycerol (n-C18_1) in the cytosol. sulfoquinovosyltransferase  (n-C18_1), no gene assigned.
- H2O + 1,2-Diacyl-sn-glycerol (dioctadec-6-9-12-15-tetraenoyl, n-C18_4) + UDP-6-sulfoquinovose → H+ + UDP + Sulfoquinovosyldiacylglycerol (n-C18_4) in the cytosol. sulfoquinovosyltransferase  (n-C18_4), no gene assigned.
- H2O + 1,2-Diacyl-sn-glycerol (dioctadec-9-12-15-trienoyl, n-C18_3) + UDP-6-sulfoquinovose → H+ + UDP + Sulfoquinovosyldiacylglycerol (n-C18_3) in the cytosol. sulfoquinovosyltransferase  (n-C18_3), no gene assigned.
- H2O + 1,2-Diacyl-sn-glycerol (dihexadec-9-enoyl, n-C16_1) + UDP-6-sulfoquinovose → H+ + UDP + Sulfoquinovosyldiacylglycerol (n-C16_1) in the cytosol. sulfoquinovosyltransferase  (n-C16_1), no gene assigned.
- H2O + 1,2-Diacyl-sn-glycerol (dihexadecanoyl, n-C16_0) + UDP-6-sulfoquinovose → H+ + UDP + Sulfoquinovosyldiacylglycerol (n-C16_0) in the cytosol. sulfoquinovosyltransferase  (n-C16_0), no gene assigned.
- H2O + 1,2-Diacyl-sn-glycerol (dioctadec-11-enoyl, n-C18_1) + UDP-6-sulfoquinovose → H+ + UDP + Sulfoquinovosyldiacylglycerol (n-C18_1) in the cytosol. sulfoquinovosyltransferase  (n-C18_1), no gene assigned.
- H2O + 1,2-Diacyl-sn-glycerol (dioctadec-6-9-12-trienoyl, n-C18_3) + UDP-6-sulfoquinovose → H+ + UDP + Sulfoquinovosyldiacylglycerol (n-C18_3) in the cytosol. sulfoquinovosyltransferase  (n-C18_3), no gene assigned.

Subsystem: Sulfolipid Biosynthesis